One subsystem of Genome-scale model of Yarrowia lipolytica W29 (Ampholyt/ppa-yli-comparison), a genome-scale metabolic model of Yarrowia lipolytica: 49 reactions and 5 genes.

1. octadecanoate (n-C18:0) transport
   stearate_C18H36O2 [cytosol] <-> stearate_C18H36O2 [peroxisomal]

2. 4-hydroxy-2-oxoglutarate transport
   4-hydroxy-2-oxoglutarate_C5H4O6 [cytosol] <-> 4-hydroxy-2-oxoglutarate_C5H4O6 [peroxisomal]

3. acetylcarnitine transport
   O-acetylcarnitine_C9H17NO4 [peroxisomal] -> O-acetylcarnitine_C9H17NO4 [cytosol]

4. AKG transporter, peroxisome
   2-oxoglutarate_C5H6O5 [cytosol] <-> 2-oxoglutarate_C5H6O5 [peroxisomal]

5. aspartate-glutamate transporter
   L-aspartate_C4H7NO4 [cytosol] + L-glutamate_C5H9NO4 [peroxisomal] <-> L-glutamate_C5H9NO4 [cytosol] + L-aspartate_C4H7NO4 [peroxisomal]

6. carnitine transport
   (R)-carnitine_C7H15NO3 [cytosol] -> (R)-carnitine_C7H15NO3 [peroxisomal]

7. carnitine-acetylcarnitine carrier
   (R)-carnitine_C7H15NO3 [cytosol] + O-acetylcarnitine_C9H17NO4 [peroxisomal] -> O-acetylcarnitine_C9H17NO4 [cytosol] + (R)-carnitine_C7H15NO3 [peroxisomal]

8. CO2 transport
   carbon dioxide_CO2 [cytosol] <-> carbon dioxide_CO2 [peroxisomal]

9. coenzyme A transport
   coenzyme A_C21H36N7O16P3S [peroxisomal] <-> coenzyme A_C21H36N7O16P3S [cytosol]

10. diphosphate transport
   diphosphate_H4O7P2 [cytosol] <-> diphosphate_H4O7P2 [peroxisomal]

11. decanoate (n-C10:0) transport, cytoplasm-peroxisome
   decanoate_C10H20O2 [cytosol] <-> decanoate_C10H20O2 [peroxisomal]
   Genes: COBRAProtein873 [YALI1C05386g]

12. laurate (n-C12:0) transport, cytoplasm-peroxisome
   laurate_C12H24O2 [cytosol] <-> laurate_C12H24O2 [peroxisomal]
   Genes: COBRAProtein873 [YALI1C05386g]

13. myristate (n-C14:0) transport, cytoplasm-peroxisome
   myristate_C14H28O2 [cytosol] <-> myristate_C14H28O2 [peroxisomal]
   Genes: COBRAProtein873 [YALI1C05386g]

14. palmitate (n-C16:0) transport, cytoplasm-peroxisome
   palmitate_C16H32O2 [cytosol] <-> palmitate_C16H32O2 [peroxisomal]
   Genes: COBRAProtein873 [YALI1C05386g]

15. palmitoleate (n-C16:1) transport, cytoplasm-peroxisome
   palmitoleate_C16H30O2 [cytosol] <-> palmitoleate_C16H30O2 [peroxisomal]
   Genes: COBRAProtein873 [YALI1C05386g]

16. octanoate (n-C8:0) transport, cytoplasm-peroxisome
   octanoate_C8H16O2 [cytosol] <-> octanoate_C8H16O2 [peroxisomal]
   Genes: COBRAProtein873 [YALI1C05386g]

17. glyoxylate transport
   glyoxylate_C2H2O3 [cytosol] <-> glyoxylate_C2H2O3 [peroxisomal]

18. L-erythro-4-hydroxyglutamate transport
   erythro-4-hydroxy-L-glutamic acid_C5H9NO5 [cytosol] <-> erythro-4-hydroxy-L-glutamic acid_C5H9NO5 [peroxisomal]

19. NMN transport
   NMN_C11H15N2O8P [cytosol] <-> NMN_C11H15N2O8P [peroxisomal]

20. O2 transport
   oxygen_O2 [cytosol] <-> oxygen_O2 [peroxisomal]

21. oxidized thioredoxin transport
   TRX1-disulphide [cytosol] <-> TRX1-disulphide [peroxisomal]

22. reduced thioredoxin transport
   TRX1_C6H9NO2S2R2 [cytosol] <-> TRX1_C6H9NO2S2R2 [peroxisomal]

23. tyrosine transport
   L-tyrosine_C9H11NO3 [cytosol] <-> L-tyrosine_C9H11NO3 [peroxisomal]

24. water diffusion
   H2O_H2O [cytosol] <-> H2O_H2O [peroxisomal]

25. fatty acyl-CoA transport via ABC system (C12:0)
   H2O_H2O [cytosol] + ATP_C10H16N5O13P3 [cytosol] + lauroyl-CoA_C33H58N7O17P3S [cytosol] -> H+_p+1 [cytosol] + phosphate_H3O4P [cytosol] + ADP_C10H15N5O10P2 [cytosol] + lauroyl-CoA_C33H58N7O17P3S [peroxisomal]
   Genes: COBRAProtein889 [YALI1D05320g] and COBRAProtein888 [YALI1A06361g]

26. H+ diffusion
   H+_p+1 [cytosol] <-> H+_p+1 [peroxisomal]

27. ADP/ATP transporter
   H+_p+1 [peroxisomal] + ATP_C10H16N5O13P3 [cytosol] + ADP_C10H15N5O10P2 [peroxisomal] -> H+_p+1 [cytosol] + ADP_C10H15N5O10P2 [cytosol] + ATP_C10H16N5O13P3 [peroxisomal]
   Genes: COBRAProtein705 [YALI1E03623g]

28. AMP/ATP transporter
   H+_p+1 [peroxisomal] + ATP_C10H16N5O13P3 [cytosol] + AMP_C10H14N5O7P [peroxisomal] -> H+_p+1 [cytosol] + AMP_C10H14N5O7P [cytosol] + ATP_C10H16N5O13P3 [peroxisomal]
   Genes: COBRAProtein705 [YALI1E03623g]

29. fatty acyl-CoA transport via ABC system (C14:0)
   H2O_H2O [cytosol] + ATP_C10H16N5O13P3 [cytosol] + myristoyl-CoA_C35H62N7O17P3S [cytosol] -> H+_p+1 [cytosol] + phosphate_H3O4P [cytosol] + ADP_C10H15N5O10P2 [cytosol] + myristoyl-CoA_C35H62N7O17P3S [peroxisomal]
   Genes: COBRAProtein889 [YALI1D05320g] and COBRAProtein888 [YALI1A06361g]

30. fatty acyl-CoA transport via ABC system (C16:0)
   H2O_H2O [cytosol] + ATP_C10H16N5O13P3 [cytosol] + palmitoyl-CoA_C37H66N7O17P3S [cytosol] -> H+_p+1 [cytosol] + phosphate_H3O4P [cytosol] + ADP_C10H15N5O10P2 [cytosol] + palmitoyl-CoA_C37H66N7O17P3S [peroxisomal]
   Genes: COBRAProtein889 [YALI1D05320g] and COBRAProtein888 [YALI1A06361g]

31. fatty acyl-CoA transport via ABC system (C16:1)
   H2O_H2O [cytosol] + ATP_C10H16N5O13P3 [cytosol] + palmitoleoyl-CoA_C37H64N7O17P3S [cytosol] -> H+_p+1 [cytosol] + phosphate_H3O4P [cytosol] + ADP_C10H15N5O10P2 [cytosol] + palmitoleoyl-CoA_C37H64N7O17P3S [peroxisomal]
   Genes: COBRAProtein889 [YALI1D05320g] and COBRAProtein888 [YALI1A06361g]

32. Hexadecenoyl-CoA transport
   Hexadecenoyl-CoA [cytosol] <-> palmitoleoyl-CoA_C37H64N7O17P3S [peroxisomal]

33. fatty acyl-CoA transport via ABC system (C18:0)
   H2O_H2O [cytosol] + ATP_C10H16N5O13P3 [cytosol] + stearoyl-CoA_C39H70N7O17P3S [cytosol] -> H+_p+1 [cytosol] + phosphate_H3O4P [cytosol] + ADP_C10H15N5O10P2 [cytosol] + stearoyl-CoA_C39H70N7O17P3S [peroxisomal]
   Genes: COBRAProtein889 [YALI1D05320g] and COBRAProtein888 [YALI1A06361g]

34. fatty acyl-CoA transport via ABC system (C18:1)
   H2O_H2O [cytosol] + ATP_C10H16N5O13P3 [cytosol] + oleoyl-CoA_C39H68N7O17P3S [cytosol] -> H+_p+1 [cytosol] + phosphate_H3O4P [cytosol] + ADP_C10H15N5O10P2 [cytosol] + oleoyl-CoA_C39H68N7O17P3S [peroxisomal]
   Genes: COBRAProtein889 [YALI1D05320g] and COBRAProtein888 [YALI1A06361g]

35. fatty acyl-CoA transport via ABC system (C20:0)
   H2O_H2O [cytosol] + ATP_C10H16N5O13P3 [cytosol] + icosanoyl-CoA [cytosol] -> H+_p+1 [cytosol] + phosphate_H3O4P [cytosol] + ADP_C10H15N5O10P2 [cytosol] + icosanoyl-CoA [peroxisomal]
   Genes: COBRAProtein889 [YALI1D05320g] and COBRAProtein888 [YALI1A06361g]

36. fatty acyl-CoA transport via ABC system (C22:0)
   H2O_H2O [cytosol] + ATP_C10H16N5O13P3 [cytosol] + docosanoyl-CoA_C43H78N7O17P3S [cytosol] -> H+_p+1 [cytosol] + phosphate_H3O4P [cytosol] + ADP_C10H15N5O10P2 [cytosol] + docosanoyl-CoA_C43H78N7O17P3S [peroxisomal]
   Genes: COBRAProtein889 [YALI1D05320g] and COBRAProtein888 [YALI1A06361g]

37. fatty acyl-CoA transport via ABC system (C24:0)
   H2O_H2O [cytosol] + ATP_C10H16N5O13P3 [cytosol] + tetracosanoyl-CoA_C45H82N7O17P3S [cytosol] -> H+_p+1 [cytosol] + phosphate_H3O4P [cytosol] + ADP_C10H15N5O10P2 [cytosol] + tetracosanoyl-CoA_C45H82N7O17P3S [peroxisomal]
   Genes: COBRAProtein889 [YALI1D05320g] and COBRAProtein888 [YALI1A06361g]

38. fatty acyl-CoA transport via ABC system (C26:0)
   H2O_H2O [cytosol] + ATP_C10H16N5O13P3 [cytosol] + hexacosanoyl-CoA_C47H86N7O17P3S [cytosol] -> H+_p+1 [cytosol] + phosphate_H3O4P [cytosol] + ADP_C10H15N5O10P2 [cytosol] + hexacosanoyl-CoA_C47H86N7O17P3S [peroxisomal]
   Genes: COBRAProtein889 [YALI1D05320g] and COBRAProtein888 [YALI1A06361g]

39. butyrate (n-C4:0) transport, cytoplasm-peroxisome
   butyrate [cytosol] <-> butyrate [peroxisomal]
   Genes: COBRAProtein873 [YALI1C05386g]

40. hexanoate (n-C6:0) transport, cytoplasm-peroxisome
   hexanoate [cytosol] <-> hexanoate [peroxisomal]
   Genes: COBRAProtein873 [YALI1C05386g] or COBRAProtein886 [YALI1E20016g]

41. octadecenoate (n-C18:1) transport, cytoplasm-peroxisome
   oleate_C18H34O2 [cytosol] <-> oleate_C18H34O2 [peroxisomal]
   Genes: COBRAProtein873 [YALI1C05386g]

42. fatty acyl-CoA transport via ABC system (C18:2)
   H2O_H2O [cytosol] + ATP_C10H16N5O13P3 [cytosol] + linoleoyl-CoA_C39H66N7O17P3S [cytosol] -> H+_p+1 [cytosol] + phosphate_H3O4P [cytosol] + ADP_C10H15N5O10P2 [cytosol] + linoleoyl-CoA_C39H66N7O17P3S [peroxisomal]
   Genes: COBRAProtein889 [YALI1D05320g] and COBRAProtein888 [YALI1A06361g]

43. octadecenoate (n-C18:1) transport, cytoplasm-peroxisome
   linoleate_C18H32O2 [cytosol] <-> linoleate_C18H32O2 [peroxisomal]
   Genes: COBRAProtein873 [YALI1C05386g]

44. Glycolate transport
   Glycolate [cytosol] <-> Glycolate [peroxisomal]

45. Glycolate transport
   hydrogen peroxide_H2O2 [cytosol] <-> Hydrogen peroxide [peroxisomal]

46. Acetate transport
   Acetate [peroxisomal] <-> acetate_C2H4O2 [cytosol]

47. citrate/isocitrate antiport
   citrate_C6H8O7 [cytosol] + isocitrate_C6H8O7 [peroxisomal] <-> citrate_C6H8O7 [peroxisomal] + isocitrate_C6H8O7 [cytosol]

48. citrate/malate antiport
   citrate_C6H8O7 [peroxisomal] + (S)-malate_C4H6O5 [cytosol] <-> citrate_C6H8O7 [cytosol] + (S)-malate_C4H6O5 [peroxisomal]

49. malate/oxaloacetate shuttle
   oxaloacetate_C4H4O5 [cytosol] + (S)-malate_C4H6O5 [peroxisomal] <-> oxaloacetate_C4H4O5 [peroxisomal] + (S)-malate_C4H6O5 [cytosol]

Genes: COBRAProtein705, COBRAProtein873, COBRAProtein889, COBRAProtein888, COBRAProtein886

Subsystem: Transport, peroxisome